uracil degradation I (reductive) in an organism or community that the file does not name
Subsystem of Oscillatoria-nigro-viridis (paromita98/RECONSTRUCTION-OF-GENOME-SCALE-METABOLIC-MODEL), a genome-scale metabolic model of an organism or community that the file does not name. It holds 11 reactions and 1 gene.

- NADP + Hydrouracil <-> H+ + NADPH + Uracil in the cytosol. 5,6-Dihydrouracil:NADP+ oxidoreductase (EC 1.3.1.2), no gene assigned.
- NADP + Dihydrothymine <-> H+ + NADPH + Thymine in the cytosol. 5,6-Dihydrothymine:NADP+ oxidoreductase (EC 1.3.1.2), no gene assigned.
- H2O + Hydrouracil -> H+ + 3-Ureidopropanoate in the cytosol. 5,6-Dihydrouracil amidohydrolase (EC 3.5.2.2), no gene assigned.
- H2O + 2 H+ + 3-Ureidopropanoate -> CO2 + NH3 + beta-Alanine in the cytosol. N-Carbamoyl-beta-alanine amidohydrolase (EC 3.5.1.6), encoded by NC_019729_1_1142404_1143186.
- H2O + Dihydrothymine <-> H+ + 3-Ureidoisobutyrate in the cytosol. 5,6-Dihydrothymine amidohydrolase (EC 3.5.2.2), no gene assigned.
- H2O + 2 H+ + 3-Ureidoisobutyrate -> CO2 + NH3 + 3-Aminoisobutanoate in the cytosol. 3-Ureidoisobutyrate amidohydrolase (EC 3.5.1.6), encoded by NC_019729_1_1142404_1143186.
- H2O + 2 H+ + 3-Ureidoisobutyrate -> CO2 + NH3 + D-3-Amino-isobutanoate in the cytosol. 3-Ureidoisobutyrate amidohydrolase (EC 3.5.1.6), encoded by NC_019729_1_1142404_1143186.
- H2O + 2 H+ + 3-Ureidoisobutyrate -> CO2 + NH3 + L-3-Amino-isobutyrate in the cytosol. 3-Ureidoisobutyrate amidohydrolase (EC 3.5.1.6), encoded by NC_019729_1_1142404_1143186.
- H+ + NADPH + 5-FU <-> NADP + 5-Fluorodihydrouracil in the cytosol. 5,6-dihydro-5-fluorouracil:NADP+ 5-oxidoreductase (EC 1.3.1.2), no gene assigned.
- H2O + 5-Fluorodihydrouracil <-> H+ + 2-Fluoro-3-ureidopropionic acid in the cytosol. 5,6-dihydro-5-fluorouracil amidohydrolase (EC 3.5.2.2), no gene assigned.
- H2O + 2 H+ + 2-Fluoro-3-ureidopropionic acid -> CO2 + NH3 + alpha-Fluoro-beta-alanine in the cytosol. alpha-fluoro-beta-ureidopropionic acid amidohydrolase (EC 3.5.1.6), encoded by NC_019729_1_1142404_1143186.